Mycolic acid biosynthesis - Commensalibacter melissae AMU001
KEGG pathway coq00074
Organism: Commensalibacter melissae AMU001 (Prokaryotes > Bacteria > Alphaproteobacteria > Commensalibacter)
Projected from a reference pathway through KEGG orthologs, so not all of it need apply to this organism.
Class: Metabolism > Lipid metabolism

Mycolic acids are alpha-alkyl, beta-hydroxy long-chain fatty acids, which are essential components of the cell walls of mycobacteria and related bacteria such as Nocardia and Rhodococcus. The structures of mycolic acids are composed of a meromycolic chain and an alpha-branch. Functional groups and carbon chain lengths vary depending on the genus, species and strain levels of bacteria. Corynebacteria also synthesize mycolic acids, called corynomycolic acids, which are shorter and less modified than mycobacterial mycolic acids. In mycobacteria, the biosynthetic pathway starts with de novo synthesis and elongation of fatty acids by FAS I and FAS II, respectively. FAS II products undergo further elongation, desaturation and modification to produce meromycolic acids, while carboxylation of very-long-chain acyl-CoA further elongated by FAS I yields carboxyacyl-CoA (alpha-branch). Mycolic beta-ketoester formed by condensation of the activated meromycolic chain and the carboxylated acyl chain, upon reduction, leads to the mature mycolate, TMM (trehalose monomycolate). Mycolyltransferase (Ag85) then catalyzes the transfer of a mycolate from TMM to the cell wall arabinogalactan and to other TMMs to form mAGP and TDM (trehalose dimycolate), respectively.

Reactions:
- Malonyl-CoA + Acyl-carrier protein => Malonyl-[acyl-carrier protein]. Malonyl-CoA + Acyl-carrier protein <=> CoA + Malonyl-[acyl-carrier protein] (R01626, EC 2.3.1.39). Catalysed by [acyl-carrier-protein] S-malonyltransferase: fabD (D9V35_08100).
- Apo-[acyl-carrier protein] => Acyl-carrier protein. CoA + Apo-[acyl-carrier protein] <=> Adenosine 3',5'-bisphosphate + Acyl-carrier protein (R01625, EC 2.7.8.7). Catalysed by holo-[acyl-carrier protein] synthase: D9V35_05620.

Other genes on the map:
- D9V35_08015: acyl carrier protein [K02078]
- D9V35_08090: acyl carrier protein [K02078]
